Path2Models BMID000000141415: Peptidoglycan biosynthesis
Organism: Vibrio harveyi (strain ATCC BAA-1116 / BB120)
14 reactions and 20 genes.
The model assigns no subsystems; reactions are grouped by the KEGG pathway of their KEGG reaction, so a group may be only a fragment of its pathway. Arrows are two-way because the pipeline did not curate directions.

1. UDP-N-acetylmuramoyl-L-alanyl-D-glutamyl-meso-2,6-diaminoheptanedioate:D-alanyl-D-alanine ligase(ADP-forming) (MNXR5251_i), EC 6.3.2.10, 6.3.2.15
   H(+) + UDP-N-acetylmuramoyl-L-alanyl-D-glutamyl-6-carboxy-L-lysyl-D-alanyl-D-alanine + ADP + phosphate ⇌ UDP-N-acetylmuramoyl-L-alanyl-D-gamma-glutamyl-meso-2,6-diaminoheptanedioate(4-) + ATP + D-alanyl-D-alanine  (intracellular)
   Genes: VIBHAR_00898 or MetaCyc_GJCH_890_MONOMER
   KEGG R04617

2. D-alanine:D-alanine ligase (ADP-forming) (MNXR614_i), EC 6.3.2.4
   H(+) + D-alanyl-D-alanine + ADP + phosphate ⇌ 2 D-alanine zwitterion + ATP  (intracellular)
   Genes: VIBHAR_05785 or MetaCyc_GJCH_4771_MONOMER
   KEGG R01150

3. UDP-N-acetylmuramoyl-L-alanyl-D-glutamyl-L-lysine:alanyl-D-alanine ligase (ADP-forming) (MNXR56012_i), EC 6.3.2.10
   H(+) + ADP + UDP-N-acetyl-alpha-D-muramoyl-L-alanyl-gamma-D-glutamyl-L-lysyl-D-alanyl-D-alanine + phosphate ⇌ ATP + D-alanyl-D-alanine + UDP-N-acetylmuramoyl-L-alanyl-D-gamma-glutamyl-L-lysine(3-)  (intracellular)
   Genes: VIBHAR_00898
   KEGG R04573

4. UDP-N-acetylmuramoyl-L-alanyl-D-glutamate:(L)-meso-2,6-diaminoheptanedioate gamma-ligase (ADP-forming) (MNXR5186_i), EC 6.3.2.13
   H(+) + UDP-N-acetylmuramoyl-L-alanyl-D-gamma-glutamyl-meso-2,6-diaminoheptanedioate(4-) + ADP + phosphate ⇌ ATP + meso-2,6-diaminopimelic acid dizwitterion + UDP-N-acetylmuramoyl-L-alanyl-D-glutamate(4-)  (intracellular)
   Genes: VIBHAR_00897 or MetaCyc_GJCH_889_MONOMER
   KEGG R02788

5. UDP-N-acetylmuramoyl-L-alanine:D-glutamate ligase(ADP-forming) (MNXR5205_i), EC 6.3.2.9
   H(+) + ADP + phosphate + UDP-N-acetylmuramoyl-L-alanyl-D-glutamate(4-) ⇌ UDP-N-acetylmuramoyl-L-alaninate(3-) + ATP + D-glutamate  (intracellular)
   Genes: VIBHAR_00900 or MetaCyc_GJCH_892_MONOMER
   KEGG R02783

6. UDP-N-acetylmuramate:L-alanine ligase (ADP-forming) (MNXR55986_i), EC 6.3.2.8
   H(+) + UDP-N-acetylmuramoyl-L-alaninate(3-) + ADP + phosphate ⇌ ATP + L-alanine zwitterion + UDP-N-acetyl-alpha-D-muramate  (intracellular)
   Genes: VIBHAR_00903 or MetaCyc_GJCH_895_MONOMER
   KEGG R03193

7. UDP-N-acetylmuramate:NADP+ oxidoreductase (MNXR56251_i), EC 1.1.1.158
   H(+) + NADH(2-) + UDP-N-acetyl-3-O-(1-carboxylatovinyl)-alpha-D-glucosamine ⇌ UDP-N-acetyl-alpha-D-muramate + NAD(+)  (intracellular)
   Genes: VIBHAR_00241
   KEGG R03191

8. UDP-N-acetylmuramate:NADP+ oxidoreductase (MNXR55988_i), EC 1.1.1.158
   H(+) + UDP-N-acetyl-3-O-(1-carboxylatovinyl)-alpha-D-glucosamine + NADPH ⇌ NADP(+) + UDP-N-acetyl-alpha-D-muramate  (intracellular)
   Genes: VIBHAR_00241 or MetaCyc_GJCH_238_MONOMER
   KEGG R03192

9. undecaprenyl-diphosphate phosphohydrolase (MNXR56541_i), EC 3.6.1.27
   H2O + Undecaprenyl diphosphate ⇌ H(+) + ditrans,octacis-undecaprenyl phosphate + phosphate  (intracellular)
   Genes: VIBHAR_00857 or MetaCyc_GJCH_849_MONOMER
   KEGG R05627

10. UDPMurAc(oyl-L-Ala-D-gamma-Glu-L-Lys-D-Ala-D-Ala):undecaprenyl-phosphate phospho-N-acetylmuramoyl-pentapeptide-transferase (MNXR59903_i), EC 2.7.8.13
   undecaprenyldiphosphonato-N-acetylmuramoyl-L-alanyl-D-gamma-glutamyl-L-lysyl-D-alanyl-D-alanine + UMP(2-) ⇌ UDP-N-acetyl-alpha-D-muramoyl-L-alanyl-gamma-D-glutamyl-L-lysyl-D-alanyl-D-alanine + ditrans,octacis-undecaprenyl phosphate  (intracellular)
   Genes: VIBHAR_00899
   KEGG R05629

11. UDP-N-acetylmuramoyl-L-alanyl-gamma-D-glutamyl-meso-2,6-diaminopimeloyl-D-alanyl-D-alanine:undecaprenyl-phosphate phospho-N-acetylmuramoyl-pentapeptide-transferase (MNXR36199_i), EC 2.7.8.13
   UDP-N-acetylmuramoyl-L-alanyl-D-glutamyl-6-carboxy-L-lysyl-D-alanyl-D-alanine + ditrans,octacis-undecaprenyl phosphate ⇌ N-acetylmuramoyl-L-alanyl-D-glutamyl-meso-2,6-diaminopimelyl-D-alanyl-D-alanine-diphosphoundecaprenol + UMP(2-)  (intracellular)
   Genes: VIBHAR_00899 or MetaCyc_GJCH_891_MONOMER
   KEGG R05630

12. UDP-N-acetyl-D-glucosamine:undecaprenyl-diphospho-N-acetylmuramoyl-L-alanyl-gamma-D-glutamyl-meso-2,6-diaminopimeloyl-D-alanyl-D-alanine 4-beta-N-acetylglucosaminlytransferase (MNXR55985_i), EC 2.4.1.227
   H(+) + N-acetylmuramoyl-L-alanyl-D-glutamyl-meso-2,6-diaminopimelyl-D-alanyl-D-alanine-diphosphoundecaprenyl-N-acetylglucosamine + UDP ⇌ N-acetylmuramoyl-L-alanyl-D-glutamyl-meso-2,6-diaminopimelyl-D-alanyl-D-alanine-diphosphoundecaprenol + UDP-N-acetyl-alpha-D-glucosamine(2-)  (intracellular)
   Genes: VIBHAR_00902 or MetaCyc_GJCH_894_MONOMER
   KEGG R05032, R06174

13. Phosphoenolpyruvate:UDP-N-acetyl-D-glucosamine 1-carboxyvinyl-transferase (MNXR55980_i), EC 2.5.1.7
   UDP-N-acetyl-alpha-D-glucosamine(2-) + phosphoenolpyruvate ⇌ UDP-N-acetyl-3-O-(1-carboxylatovinyl)-alpha-D-glucosamine + phosphate  (intracellular)
   Genes: VIBHAR_03652 or MetaCyc_GJCH_3639_MONOMER
   KEGG R00660

14. UDP-N-acetyl-D-glucosamine:N-acetyl-alpha-D-muramyl(oyl-L-Ala-gamma-D-Glu-L-Lys-D-Ala-D-Ala)-diphosphoundecaprenol 4-beta-N-acetylglucosaminlytransferase (MNXR55984_i), EC 2.4.1.227
   H(+) + undecaprenyldiphosphonato-N-acetyl-(N-acetylglucosaminyl)muramoyl-L-alanyl-gamma-D-glutamyl-L-lysyl-D-alanyl-D-alanine + UDP ⇌ undecaprenyldiphosphonato-N-acetylmuramoyl-L-alanyl-D-gamma-glutamyl-L-lysyl-D-alanyl-D-alanine + UDP-N-acetyl-alpha-D-glucosamine(2-)  (intracellular)
   Genes: VIBHAR_00902 or MetaCyc_GJCH_894_MONOMER
   KEGG R05662, R06173

Genes: VIBHAR_00898, MetaCyc_GJCH_890_MONOMER, VIBHAR_00897, MetaCyc_GJCH_889_MONOMER, VIBHAR_00903, MetaCyc_GJCH_895_MONOMER, VIBHAR_00900, MetaCyc_GJCH_892_MONOMER, VIBHAR_05785, MetaCyc_GJCH_4771_MONOMER, VIBHAR_03652, MetaCyc_GJCH_3639_MONOMER, VIBHAR_00241, MetaCyc_GJCH_238_MONOMER, VIBHAR_00857, MetaCyc_GJCH_849_MONOMER, VIBHAR_00902, MetaCyc_GJCH_894_MONOMER, VIBHAR_00899, MetaCyc_GJCH_891_MONOMER